One subsystem of KBase model GCF_000007045.1, a genome-scale metabolic model of Streptococcus pneumoniae R6: 13 reactions and 13 genes.
The model file names no subsystems; reactions are grouped by the subsystem or pathway that their identifiers have in BiGG, VMH, KEGG or MetaCyc, so a group may be only a fragment of its pathway.

- ATP + L-Aspartate <=> ADP + 4-Phospho-L-aspartate in the cytosol. ATP:L-aspartate 4-phosphotransferase (EC 2.7.2.4), encoded by spr0374.
- NADPH + H+ + 4-Phospho-L-aspartate => NADP + Phosphate + L-Aspartate4-semialdehyde in the cytosol. L-Aspartate-4-semialdehyde:NADP+ oxidoreductase (phosphorylating) (EC 1.2.1.11), encoded by spr0918.
- NAD + L-Homoserine <=> NADH + H+ + L-Aspartate4-semialdehyde in the cytosol. L-Homoserine:NAD+ oxidoreductase (EC 1.1.1.3), encoded by spr1219.
- NADP + L-Homoserine <=> NADPH + H+ + L-Aspartate4-semialdehyde in the cytosol. L-Homoserine:NADP+ oxidoreductase (EC 1.1.1.3), encoded by spr1219.
- ATP + Glycerate <=> ADP + H+ + 3-Phosphoglycerate in the cytosol. ATP:(R)-glycerate 3-phosphotransferase (EC 2.7.1.31), encoded by spr0485 and spr1034.
- ATP + L-Homoserine <=> ADP + H+ + O-Phospho-L-homoserine in the cytosol. ATP:L-homoserine O-phosphotransferase (EC 2.7.1.39), encoded by spr1218.
- H2O + O-Phospho-L-homoserine => Phosphate + L-Threonine in the cytosol. O-phospho-L-homoserine phosphate-lyase (adding water;L-threonine-forming) (EC 4.2.3.1, 4.2.99.2), encoded by spr1878.
- L-Threonine => NH3 + 2-Oxobutyrate in the cytosol. L-threonine ammonia-lyase (2-oxobutanoate-forming) (EC 4.3.1.19), encoded by spr0406.
- L-Threonine => Glycine + Acetaldehyde in the cytosol. L-threonine acetaldehyde-lyase (glycine-forming) (EC 4.1.2.5), no gene assigned.
- H2O + Glycine + 5-10-Methylenetetrahydrofolate <=> L-Serine + Tetrahydrofolate in the cytosol. 5,10-Methylenetetrahydrofolate:glycine hydroxymethyltransferase (EC 2.1.2.1), encoded by spr0928.
- L-Serine => NH3 + Pyruvate in the cytosol. L-serine ammonia-lyase (EC 4.2.1.13, 4.3.1.17, 4.3.1.19), encoded by spr0095 and spr0094.
- L-Serine + Indoleglycerol phosphate => H2O + L-Tryptophan + Glyceraldehyde3-phosphate in the cytosol. L-serine hydro-lyase [adding 1-C-(indol-3-yl)glycerol 3-phosphate; L-tryptophan and glyceraldehyde-3-phosphate-forming] (EC 4.2.1.20), encoded by spr1631 and spr1632.
- Glycine + H+ + Succinyl-CoA => CoA + CO2 + 5-Aminolevulinate in the cytosol. Succinyl-CoA:glycine C-succinyl-transferase(decarboxylating) (EC 2.3.1.37), no gene assigned.

Genes: spr0095, spr0094, spr0374, spr0485, spr1034, spr0928, spr1219, spr0918, spr0406, spr1218, spr1878, spr1631, spr1632

Subsystem: Glycine, serine and threonine metabolism